glutaminyl-tRNAgln biosynthesis via transamidation in an organism or community that the file does not name
Subsystem of A_muciniphila_BAA835 (cumbof/muODE), a genome-scale metabolic model of an organism or community that the file does not name. It holds 5 reactions and 2 genes.

1. L-Glutamine amidohydrolase (rxn00189_c0), EC 3.5.1.38, 3.5.1.2
   H2O + L-Glutamine → NH3 + L-Glutamate  (cytosol)
   Genes: NC_010655_1_39

2. L-Glutamate:tRNA(Glu) ligase (AMP-forming) (rxn06937_c0), EC 6.1.1.17
   ATP + L-Glutamate + tRNA-Glu → PPi + H+ + AMP + L-Glutamyl-tRNA-Glu  (cytosol)
   Genes: NC_010655_1_1899

3. L-Asparagine amidohydrolase (rxn00342_c0), EC 3.5.1.38, 3.5.1.2
   H2O + L-Asparagine → NH3 + L-Aspartate  (cytosol)
   Genes: NC_010655_1_39

4. L-Aspartate ammonia-lyase (rxn00347_c0), EC 3.5.1.38, 3.5.1.2
   L-Aspartate → NH3 + Fumarate  (cytosol)
   Genes: NC_010655_1_39

5. D-Glutamine amidohydrolase (rxn01153_c0), EC 3.5.1.38, 3.5.1.2
   H2O + D-Glutamine → NH3 + D-Glutamate  (cytosol)
   Genes: NC_010655_1_39

Genes: NC_010655_1_39, NC_010655_1_1899